Microbial metabolism in diverse environments - Haloterrigena turkmenica (part 1 of 2)
KEGG pathway htu01120
Organism: Haloterrigena turkmenica (Prokaryotes > Archaea > Methanobacteriota > Haloterrigena)
Projected from a reference pathway through KEGG orthologs, so not all of it need apply to this organism.
Class: Pathway map

[Methylaspartate cycle (module M00740, complete in this genome)]
1. Oxaloacetate + Acetyl-CoA <=> Citrate. Citrate + CoA <=> Acetyl-CoA + H2O + Oxaloacetate (R00351, EC 2.3.3.1, 2.3.3.5). Catalysed by citrate synthase: Htur_3036.
2. Citrate <=> cis-Aconitate. Citrate <=> cis-Aconitate + H2O (R01325, EC 4.2.1.3). Catalysed by aconitate hydratase: Htur_1679, Htur_3383.
3. cis-Aconitate <=> Isocitrate. Isocitrate <=> cis-Aconitate + H2O (R01900, EC 4.2.1.3). Catalysed by aconitate hydratase: Htur_1679, Htur_3383.
4. Isocitrate <=> Oxalosuccinate. Isocitrate + NADP+ <=> Oxalosuccinate + NADPH + H+ (R01899, EC 1.1.1.42). Catalysed by isocitrate dehydrogenase: Htur_0547.
5. Oxalosuccinate <=> 2-Oxoglutarate. Oxalosuccinate <=> 2-Oxoglutarate + CO2 (R00268, EC 1.1.1.42). Catalysed by isocitrate dehydrogenase: Htur_0547.
6. 2-Oxoglutarate <=> L-Glutamate. L-Glutamate + NADP+ + H2O <=> 2-Oxoglutarate + Ammonia + NADPH + H+ (R00248, EC 1.4.1.3). Catalysed by glutamate dehydrogenase (NAD(P)+): Htur_1074, Htur_1153, Htur_1158, Htur_2811, Htur_2942, Htur_4038.
7. L-Glutamate <=> L-threo-3-Methylaspartate. L-threo-3-Methylaspartate <=> L-Glutamate (R00262, EC 5.4.99.1). Catalysed by methylaspartate mutase sigma subunit: Htur_1594, Htur_2791; methylaspartate mutase epsilon subunit: Htur_1593.
8. L-threo-3-Methylaspartate <=> Mesaconate. L-threo-3-Methylaspartate <=> Mesaconate + Ammonia (R03696, EC 4.3.1.2). Catalysed by methylaspartate ammonia-lyase: Htur_1592.
9. Mesaconate <=> 2-Methylfumaryl-CoA. Succinyl-CoA + Mesaconate <=> Succinate + 2-Methylfumaryl-CoA (R10904, EC 2.8.3.26). Catalysed by succinyl-CoA:mesaconate CoA transferase: Htur_1595.
10. 2-Methylfumaryl-CoA <=> L-erythro-3-Methylmalyl-CoA. L-erythro-3-Methylmalyl-CoA <=> 2-Methylfumaryl-CoA + H2O (R05076, EC 4.2.1.148). Catalysed by 2-methylfumaryl-CoA hydratase: Htur_1591.
11. L-erythro-3-Methylmalyl-CoA <=> Glyoxylate. Propanoyl-CoA + Glyoxylate <=> L-erythro-3-Methylmalyl-CoA (R00934, EC 4.1.3.24). Catalysed by beta-methylmalyl-CoA/(S)-malyl-CoA lyase: Htur_1590.
12. Glyoxylate + Acetyl-CoA <=> L-Malyl-CoA. L-Malyl-CoA <=> Acetyl-CoA + Glyoxylate (R00473, EC 4.1.3.24). Catalysed by bifunctional (S)-malyl-CoA lyase/thioesterase: Htur_4695.
13. L-Malyl-CoA <=> (S)-Malate. L-Malyl-CoA + H2O <=> (S)-Malate + CoA (R10612, EC 3.1.2.30). Catalysed by bifunctional (S)-malyl-CoA lyase/thioesterase: Htur_4695.
14. (S)-Malate <=> Oxaloacetate. (S)-Malate + NAD+ <=> Oxaloacetate + NADH + H+ (R00342, EC 1.1.1.37). Catalysed by malate dehydrogenase: Htur_3728.

[F420 biosynthesis, archaea (module M00378, complete in this genome)]
1. 5-Amino-6-(1-D-ribitylamino)uracil <=> 5-Amino-5-(4-hydroxybenzyl)-6-(D-ribitylimino)-5,6-dihydrouracil. 5-Amino-6-(1-D-ribitylamino)uracil + L-Tyrosine + S-Adenosyl-L-methionine <=> 5-Amino-5-(4-hydroxybenzyl)-6-(D-ribitylimino)-5,6-dihydrouracil + Iminoglycine + L-Methionine + 5'-Deoxyadenosine (R12161, EC 2.5.1.147). Catalysed by 5-amino-6-(D-ribitylamino)uracil---L-tyrosine 4-hydroxyphenyl transferase: Htur_0645.
2. 5-Amino-5-(4-hydroxybenzyl)-6-(D-ribitylimino)-5,6-dihydrouracil <=> 7,8-Didemethyl-8-hydroxy-5-deazariboflavin. 5-Amino-5-(4-hydroxybenzyl)-6-(D-ribitylimino)-5,6-dihydrouracil + S-Adenosyl-L-methionine <=> 7,8-Didemethyl-8-hydroxy-5-deazariboflavin + Ammonia + L-Methionine + 5'-Deoxyadenosine (R12162, EC 4.3.1.32). Catalysed by 7,8-didemethyl-8-hydroxy-5-deazariboflavin synthase: Htur_0642.
3. New starting compound: (2S)-2-Phospholactate <=> (2S)-Lactyl-2-diphospho-5'-guanosine. (2S)-2-Phospholactate + GTP <=> (2S)-Lactyl-2-diphospho-5'-guanosine + Diphosphate (R09397, EC 2.7.7.68). Catalysed by 2-phospho-L-lactate/phosphoenolpyruvate guanylyltransferase: Htur_0640.
4. (2S)-Lactyl-2-diphospho-5'-guanosine + 7,8-Didemethyl-8-hydroxy-5-deazariboflavin <=> Coenzyme F420-0. 7,8-Didemethyl-8-hydroxy-5-deazariboflavin + (2S)-Lactyl-2-diphospho-5'-guanosine <=> Coenzyme F420-0 + GMP (R09398, EC 2.7.8.28). Catalysed by LPPG:FO 2-phospho-L-lactate transferase: Htur_1894.
5. Coenzyme F420-0 <=> Coenzyme F420-1. Coenzyme F420-0 + GTP + L-Glutamate <=> Coenzyme F420-1 + GDP + Orthophosphate (R09399, EC 6.3.2.31). Catalysed by coenzyme F420-0:L-glutamate ligase / coenzyme F420-1:gamma-L-glutamate ligase: Htur_3571.
6. Coenzyme F420-1 <=> Coenzyme F420. Coenzyme F420-1 + GTP + L-Glutamate <=> Coenzyme F420 + GDP + Orthophosphate (R09400, EC 6.3.2.34). Catalysed by coenzyme F420-0:L-glutamate ligase / coenzyme F420-1:gamma-L-glutamate ligase: Htur_3571.

[Semi-phosphorylative Entner-Doudoroff pathway, gluconate => glycerate-3P (module M00308, complete in this genome)]
1. D-Gluconic acid <=> 2-Dehydro-3-deoxy-D-gluconate. D-Gluconic acid <=> 2-Dehydro-3-deoxy-D-gluconate + H2O (R01538, EC 4.2.1.140). Catalysed by gluconate/galactonate dehydratase: Htur_2654, Htur_4388.
2. 2-Dehydro-3-deoxy-D-gluconate <=> 2-Dehydro-3-deoxy-6-phospho-D-gluconate. ATP + 2-Dehydro-3-deoxy-D-gluconate <=> ADP + 2-Dehydro-3-deoxy-6-phospho-D-gluconate (R01541, EC 2.7.1.45). Catalysed by 2-dehydro-3-deoxygluconokinase: Htur_3215, Htur_3911.
3. 2-Dehydro-3-deoxy-6-phospho-D-gluconate <=> D-Glyceraldehyde 3-phosphate + Pyruvate (R05605, EC 4.1.2.14). Catalysed by 2-dehydro-3-deoxyphosphogluconate aldolase / (4S)-4-hydroxy-2-oxoglutarate aldolase: Htur_2645, Htur_3913.
4. D-Glyceraldehyde 3-phosphate <=> 3-Phospho-D-glyceroyl phosphate. D-Glyceraldehyde 3-phosphate + Orthophosphate + NAD+ <=> 3-Phospho-D-glyceroyl phosphate + NADH + H+ (R01061, EC 1.2.1.59). Catalysed by glyceraldehyde-3-phosphate dehydrogenase (NAD(P)+) (phosphorylating): Htur_0284. Alternatively: D-Glyceraldehyde 3-phosphate + Orthophosphate + NADP+ <=> 3-Phospho-D-glyceroyl phosphate + NADPH + H+ (R01063, EC 1.2.1.59). Catalysed by glyceraldehyde-3-phosphate dehydrogenase (NAD(P)+) (phosphorylating): Htur_0284.
5. 3-Phospho-D-glyceroyl phosphate <=> 3-Phospho-D-glycerate. ATP + 3-Phospho-D-glycerate <=> ADP + 3-Phospho-D-glyceroyl phosphate (R01512, EC 2.7.2.3). Catalysed by phosphoglycerate kinase: Htur_1600.

[Pentose phosphate pathway, oxidative phase, glucose-6P => ribulose-5P (module M00006, complete in this genome)]
1. beta-D-Glucose 6-phosphate <=> D-Glucono-1,5-lactone 6-phosphate. beta-D-Glucose 6-phosphate + NAD+ <=> D-Glucono-1,5-lactone 6-phosphate + NADH + H+ (R10907, EC 1.1.1.388). Catalysed by NAD+ dependent glucose-6-phosphate dehydrogenase: Htur_0435, Htur_0833, Htur_4212, Htur_4433.
2. D-Glucono-1,5-lactone 6-phosphate <=> 6-Phospho-D-gluconate. D-Glucono-1,5-lactone 6-phosphate + H2O <=> 6-Phospho-D-gluconate (R02035, EC 3.1.1.31). Catalysed by 6-phosphogluconolactonase: Htur_4202, Htur_4427.
3. 6-Phospho-D-gluconate <=> D-Ribulose 5-phosphate. 6-Phospho-D-gluconate + NADP+ <=> D-Ribulose 5-phosphate + CO2 + NADPH + H+ (R01528, EC 1.1.1.44). Catalysed by 6-phosphogluconate dehydrogenase: Htur_3388. Alternatively: 6-Phospho-D-gluconate + NAD+ <=> D-Ribulose 5-phosphate + CO2 + NADH + H+ (R10221, EC 1.1.1.343). Catalysed by 6-phosphogluconate dehydrogenase: Htur_3388.

[Assimilatory nitrate reduction, nitrate => ammonia (module M00531, complete in this genome)]
1. Nitrate <=> Nitrite. Nitrite + Acceptor + H2O <=> Nitrate + Reduced acceptor (R00798, EC 1.7.99.-). Catalysed by nitrate reductase / nitrite oxidoreductase, alpha subunit: Htur_1649; nitrate reductase / nitrite oxidoreductase, beta subunit: Htur_1650; assimilatory nitrate reductase catalytic subunit: Htur_0169.
2. Nitrite <=> Ammonia. Ammonia + 2 H2O + 6 Oxidized ferredoxin <=> Nitrite + 6 Reduced ferredoxin + 6 H+ (R00790, EC 1.7.7.1). Catalysed by ferredoxin-nitrite reductase: Htur_0174, Htur_0241, Htur_2855, Htur_3039.

[Reductive citrate cycle (Arnon-Buchanan cycle) (module M00173, partly present)]
1. Acetyl-CoA <=> Pyruvate. 2 Reduced ferredoxin + Acetyl-CoA + CO2 + 2 H+ <=> 2 Oxidized ferredoxin + Pyruvate + CoA (R01196, EC 1.2.7.1, 1.2.7.11). Catalysed by pyruvate ferredoxin oxidoreductase alpha subunit: Htur_1442; pyruvate ferredoxin oxidoreductase beta subunit: Htur_1443; 2-oxoglutarate/2-oxoacid ferredoxin oxidoreductase subunit alpha: Htur_1986; 2-oxoglutarate/2-oxoacid ferredoxin oxidoreductase subunit beta: Htur_1985.
2. Pyruvate <=> Phosphoenolpyruvate. ATP + Pyruvate + H2O <=> AMP + Phosphoenolpyruvate + Orthophosphate (R00199, EC 2.7.9.2). Catalysed by pyruvate, water dikinase: Htur_0801, Htur_4402, Htur_4720.
3. Phosphoenolpyruvate <=> Oxaloacetate. Orthophosphate + Oxaloacetate <=> H2O + Phosphoenolpyruvate + CO2 (R00345, EC 4.1.1.31). Catalysed by phosphoenolpyruvate carboxylase: Htur_2494, Htur_4375, Htur_4721.
4. Oxaloacetate <=> (S)-Malate. Reaction R00342 (Htur_3728), as in step 14 of module M00740.
5. (S)-Malate <=> Fumarate. (S)-Malate <=> Fumarate + H2O (R01082, EC 4.2.1.2). Catalysed by fumarate hydratase, class II: Htur_1812.
6. Fumarate <=> Succinate. Quinone + Succinate <=> Hydroquinone + Fumarate (R02164, EC 1.3.5.1). Catalysed by succinate dehydrogenase flavoprotein subunit: Htur_0924, Htur_0936; succinate dehydrogenase iron-sulfur subunit: Htur_0935; succinate dehydrogenase cytochrome b subunit: Htur_0933; succinate dehydrogenase membrane anchor subunit: Htur_0934.
7. Succinate <=> Succinyl-CoA. ATP + Succinate + CoA <=> ADP + Orthophosphate + Succinyl-CoA (R00405, EC 6.2.1.5). Catalysed by succinyl-CoA synthetase alpha subunit: Htur_2061; succinyl-CoA synthetase beta subunit: Htur_2062.
8. Succinyl-CoA <=> 2-Oxoglutarate. 2 Reduced ferredoxin + Succinyl-CoA + CO2 + 2 H+ <=> 2 Oxidized ferredoxin + 2-Oxoglutarate + CoA (R01197, EC 1.2.7.11, 1.2.7.3). Catalysed by 2-oxoglutarate/2-oxoacid ferredoxin oxidoreductase subunit alpha: Htur_1986; 2-oxoglutarate/2-oxoacid ferredoxin oxidoreductase subunit beta: Htur_1985.
9. 2-Oxoglutarate <=> Isocitrate. Isocitrate + NADP+ <=> 2-Oxoglutarate + CO2 + NADPH + H+ (R00267, EC 1.1.1.42). Catalysed by isocitrate dehydrogenase: Htur_0547.
10. Isocitrate <=> cis-Aconitate. Reaction R01900 (Htur_1679, Htur_3383), as in step 3 of module M00740.
11. cis-Aconitate <=> Citrate. Reaction R01325 (Htur_1679, Htur_3383), as in step 2 of module M00740.
12. Citrate <=> (3S)-Citryl-CoA. Reaction R01322. No gene is listed for this step.
13. (3S)-Citryl-CoA <=> Oxaloacetate + Acetyl-CoA. Reaction R00354. No gene is listed for this step.

[Dicarboxylate-hydroxybutyrate cycle (module M00374, partly present)]
1. Acetyl-CoA <=> Pyruvate. Reaction R01196 (Htur_1442, Htur_1443, Htur_1986, Htur_1985), as in step 1 of module M00173.
2. Pyruvate <=> Phosphoenolpyruvate. Reaction R00199 (Htur_0801, Htur_4402, Htur_4720), as in step 2 of module M00173.
3. Phosphoenolpyruvate <=> Oxaloacetate. Reaction R00345 (Htur_2494, Htur_4375, Htur_4721), as in step 3 of module M00173.
4. Oxaloacetate <=> (S)-Malate. Reaction R00342 (Htur_3728), as in step 14 of module M00740.
5. (S)-Malate <=> Fumarate. Reaction R01082 (Htur_1812), as in step 5 of module M00173.
6. Fumarate <=> Succinate. Reaction R02164 (Htur_0924, Htur_0936, Htur_0935, Htur_0933, Htur_0934), as in step 6 of module M00173.
7. Succinate <=> Succinyl-CoA. Reaction R00405 (Htur_2061, Htur_2062), as in step 7 of module M00173.
8. Succinyl-CoA <=> Succinate semialdehyde. Reaction R09280. No gene is listed for this step.
9. Succinate semialdehyde <=> 4-Hydroxybutanoic acid. Reaction R09281. No gene is listed for this step.
10. 4-Hydroxybutanoic acid <=> 4-Hydroxybutyryl-CoA. Reaction R09279. No gene is listed for this step.
11. 4-Hydroxybutyryl-CoA <=> Crotonoyl-CoA. Reaction R10782. No gene is listed for this step.
12. Crotonoyl-CoA <=> (S)-3-Hydroxybutanoyl-CoA. (S)-3-Hydroxybutanoyl-CoA <=> Crotonoyl-CoA + H2O (R03026, EC 4.2.1.17). Catalysed by enoyl-CoA hydratase / 3-hydroxyacyl-CoA dehydrogenase: Htur_0918, Htur_2902, Htur_3797.
13. (S)-3-Hydroxybutanoyl-CoA <=> Acetoacetyl-CoA. (S)-3-Hydroxybutanoyl-CoA + NAD+ <=> Acetoacetyl-CoA + NADH + H+ (R01975, EC 1.1.1.35). Catalysed by enoyl-CoA hydratase / 3-hydroxyacyl-CoA dehydrogenase: Htur_0918, Htur_2902, Htur_3797.
14. Acetoacetyl-CoA <=> Acetyl-CoA. 2 Acetyl-CoA <=> CoA + Acetoacetyl-CoA (R00238, EC 2.3.1.16, 2.3.1.9). Catalysed by acetyl-CoA C-acetyltransferase: Htur_0896, Htur_1277, Htur_1711, Htur_1926, Htur_2242, Htur_2721, Htur_3781, Htur_3786, Htur_4195, Htur_4421, Htur_5165; acetyl-CoA acyltransferase: Htur_0389, Htur_1431.

[Formaldehyde assimilation, serine pathway (module M00346, partly present)]
1. Glycine <=> L-Serine. 5,10-Methylenetetrahydrofolate + Glycine + H2O <=> Tetrahydrofolate + L-Serine (R00945, EC 2.1.2.1). Catalysed by glycine hydroxymethyltransferase: Htur_1701, Htur_4145, Htur_4749.
2. L-Serine <=> Hydroxypyruvate. L-Serine + Glyoxylate <=> Hydroxypyruvate + Glycine (R00588, EC 2.6.1.45). Catalysed by alanine-glyoxylate transaminase / serine-glyoxylate transaminase / serine-pyruvate transaminase: Htur_1862.
3. Hydroxypyruvate <=> D-Glycerate. Reaction R01388. No gene is listed for this step.
4. D-Glycerate <=> 2-Phospho-D-glycerate. D-Glycerate + ATP <=> 2-Phospho-D-glycerate + ADP (R08572, EC 2.7.1.165). Catalysed by glycerate 2-kinase: Htur_2421.
5. 2-Phospho-D-glycerate <=> Phosphoenolpyruvate. 2-Phospho-D-glycerate <=> Phosphoenolpyruvate + H2O (R00658, EC 4.2.1.11). Catalysed by enolase 1/2/3: Htur_2545.
6. Phosphoenolpyruvate <=> Oxaloacetate. Reaction R00345 (Htur_2494, Htur_4375, Htur_4721), as in step 3 of module M00173.
7. Oxaloacetate <=> (S)-Malate. Reaction R00342 (Htur_3728), as in step 14 of module M00740.
8. (S)-Malate <=> L-Malyl-CoA. Reaction R01256. No gene is listed for this step.
9. L-Malyl-CoA <=> Glyoxylate. Reaction R00473 (Htur_4695), as in step 12 of module M00740.
10. Glyoxylate <=> Glycine. Reaction R00588 (Htur_1862), as in step 2 of module M00346.

[Pentose phosphate pathway (Pentose phosphate cycle) (module M00004, partly present)]
1. beta-D-Glucose 6-phosphate <=> D-Glucono-1,5-lactone 6-phosphate. Reaction R10907 (Htur_0435, Htur_0833, Htur_4212, Htur_4433), as in step 1 of module M00006.
2. D-Glucono-1,5-lactone 6-phosphate <=> 6-Phospho-D-gluconate. Reaction R02035 (Htur_4202, Htur_4427), as in step 2 of module M00006.
3. 6-Phospho-D-gluconate <=> D-Ribulose 5-phosphate. Reaction R01528 (Htur_3388), as in step 3 of module M00006. Alternatively: Reaction R10221 (Htur_3388), as in step 3 of module M00006.
4. D-Ribulose 5-phosphate <=> D-Xylulose 5-phosphate. Reaction R01529. No gene is listed for this step.
5. From the product of step 3: D-Ribulose 5-phosphate <=> D-Ribose 5-phosphate. D-Ribose 5-phosphate <=> D-Ribulose 5-phosphate (R01056, EC 5.3.1.6). Catalysed by ribose 5-phosphate isomerase A: Htur_3758.
6. D-Ribose 5-phosphate + D-Xylulose 5-phosphate <=> Sedoheptulose 7-phosphate + D-Glyceraldehyde 3-phosphate. Reaction R01641. No gene is listed for this step.
7. Sedoheptulose 7-phosphate + D-Glyceraldehyde 3-phosphate <=> D-Erythrose 4-phosphate + D-Fructose 6-phosphate. Reaction R08575. No gene is listed for this step.
8. D-Erythrose 4-phosphate + D-Xylulose 5-phosphate <=> D-Fructose 6-phosphate + D-Glyceraldehyde 3-phosphate. Reaction R01067. No gene is listed for this step.
9. D-Fructose 6-phosphate <=> alpha-D-Glucose 6-phosphate. alpha-D-Glucose 6-phosphate <=> D-Fructose 6-phosphate (R13199, EC 5.3.1.9). Catalysed by glucose-6-phosphate isomerase: Htur_0751.
10. alpha-D-Glucose 6-phosphate <=> beta-D-Glucose 6-phosphate (R02739, EC 5.3.1.9). Catalysed by glucose-6-phosphate isomerase: Htur_0751.

[Methylcitrate cycle (module M00982, partly present)]
1. Oxaloacetate + Propanoyl-CoA <=> 2-Methylcitrate. 2-Methylcitrate + CoA <=> Propanoyl-CoA + Oxaloacetate + H2O (R00931, EC 2.3.3.5). Catalysed by 2-methylcitrate synthase: Htur_3036.
2. 2-Methylcitrate <=> 2-Methyl-trans-aconitate. Reaction R11263. No gene is listed for this step.
3. 2-Methyl-trans-aconitate <=> (Z)-But-2-ene-1,2,3-tricarboxylate. Reaction R11264. No gene is listed for this step.
  Alternative to steps 2-3: 2-Methylcitrate <=> (Z)-But-2-ene-1,2,3-tricarboxylate. 2-Methylcitrate <=> (Z)-But-2-ene-1,2,3-tricarboxylate + H2O (R04424, EC 4.2.1.79). Catalysed by 2-methylcitrate dehydratase: Htur_2001.
4. (Z)-But-2-ene-1,2,3-tricarboxylate <=> (2S,3R)-3-Hydroxybutane-1,2,3-tricarboxylate. (2S,3R)-3-Hydroxybutane-1,2,3-tricarboxylate <=> (Z)-But-2-ene-1,2,3-tricarboxylate + H2O (R04425, EC 4.2.1.99). Catalysed by aconitate hydratase A / 2-methylisocitrate dehydratase: Htur_1679.
5. (2S,3R)-3-Hydroxybutane-1,2,3-tricarboxylate <=> Succinate. Reaction R00409. No gene is listed for this step.
6. Succinate <=> Fumarate. Reaction R02164 (Htur_0924, Htur_0936, Htur_0935, Htur_0933, Htur_0934), as in step 6 of module M00173.
7. Fumarate <=> (S)-Malate. Reaction R01082 (Htur_1812), as in step 5 of module M00173.
8. (S)-Malate <=> Oxaloacetate. Reaction R00342 (Htur_3728), as in step 14 of module M00740.

[Galacturonate degradation, bacteria, galacturonate => pyruvate + glyceraldehyde-3P (module M00631, partly present)]
1. D-Galacturonate <=> D-Tagaturonate (R01983, EC 5.3.1.12). Catalysed by glucuronate isomerase: Htur_4204.
2. D-Tagaturonate <=> D-Altronate. Reaction R02555. No gene is listed for this step.
3. D-Altronate <=> 2-Dehydro-3-deoxy-D-gluconate. D-Altronate <=> 2-Dehydro-3-deoxy-D-gluconate + H2O (R01540, EC 4.2.1.7). Catalysed by altronate dehydratase small subunit: Htur_4455; altronate dehydratase large subunit: Htur_4454, Htur_4456.
4. 2-Dehydro-3-deoxy-D-gluconate <=> 2-Dehydro-3-deoxy-6-phospho-D-gluconate. Reaction R01541 (Htur_3215, Htur_3911), as in step 2 of module M00308.
5. 2-Dehydro-3-deoxy-6-phospho-D-gluconate <=> Pyruvate + D-Glyceraldehyde 3-phosphate. Reaction R05605 (Htur_2645, Htur_3913), as in step 3 of module M00308.

[Non-phosphorylative Entner-Doudoroff pathway, gluconate/galactonate => glycerate (module M00309, partly present)]
1. D-Gluconic acid <=> 2-Dehydro-3-deoxy-D-gluconate. Reaction R01538 (Htur_2654, Htur_4388), as in step 1 of module M00308.
2. 2-Dehydro-3-deoxy-D-gluconate <=> D-Glyceraldehyde + Pyruvate. Reaction R08570. No gene is listed for this step.
3. New starting compound: D-Galactonate <=> 2-Dehydro-3-deoxy-D-galactonate. D-Galactonate <=> 2-Dehydro-3-deoxy-D-galactonate + H2O (R03033, EC 4.2.1.140, 4.2.1.6). Catalysed by galactonate dehydratase: Htur_3894, Htur_4441, Htur_4653; gluconate/galactonate dehydratase: Htur_2654, Htur_4388.
4. 2-Dehydro-3-deoxy-D-galactonate <=> D-Glyceraldehyde + Pyruvate. Reaction R10616. No gene is listed for this step.
5. D-Glyceraldehyde <=> D-Glycerate. D-Glyceraldehyde + H2O + Oxidized ferredoxin <=> D-Glycerate + H+ + Reduced ferredoxin (R08571, EC 1.2.7.5). Catalysed by aldehyde:ferredoxin oxidoreductase: Htur_0387, Htur_0664, Htur_0687, Htur_2361, Htur_3833, Htur_4067, Htur_4718, Htur_4742.

[Ectoine biosynthesis, aspartate => ectoine (module M00033, partly present)]
1. L-Aspartate <=> 4-Phospho-L-aspartate. ATP + L-Aspartate <=> ADP + 4-Phospho-L-aspartate (R00480, EC 2.7.2.4). Catalysed by aspartate kinase: Htur_0016.
2. 4-Phospho-L-aspartate <=> L-Aspartate 4-semialdehyde. L-Aspartate 4-semialdehyde + Orthophosphate + NADP+ <=> 4-Phospho-L-aspartate + NADPH + H+ (R02291, EC 1.2.1.11). Catalysed by aspartate-semialdehyde dehydrogenase: Htur_1886.
3. L-Aspartate 4-semialdehyde <=> L-2,4-Diaminobutanoate. L-Glutamate + L-Aspartate 4-semialdehyde <=> 2-Oxoglutarate + L-2,4-Diaminobutanoate (R06977, EC 2.6.1.76). Catalysed by diaminobutyrate-2-oxoglutarate transaminase: Htur_0213, Htur_2930.
4. L-2,4-Diaminobutanoate <=> N(gamma)-Acetyldiaminobutyrate. Reaction R06978. No gene is listed for this step.
5. N(gamma)-Acetyldiaminobutyrate <=> Ectoine. Reaction R06979. No gene is listed for this step.

[Further reactions]
  Acetyl-CoA <=> Malonyl-CoA. ATP + Acetyl-CoA + HCO3- <=> ADP + Orthophosphate + Malonyl-CoA (R00742, EC 6.4.1.2). Catalysed by acetyl-CoA/propionyl-CoA/long-chain acyl-CoA carboxylase, biotin carboxylase, biotin carboxyl carrier protein: Htur_1729; acetyl-CoA/propionyl-CoA carboxylase carboxyl transferase subunit: Htur_1735; acetyl-CoA/propionyl-CoA carboxylase, PccX subunit: Htur_1734.
  Propanoyl-CoA <=> (S)-Methylmalonyl-CoA. ATP + Propanoyl-CoA + HCO3- <=> ADP + Orthophosphate + (S)-Methylmalonyl-CoA (R01859, EC 6.4.1.3). Catalysed by acetyl-CoA/propionyl-CoA/long-chain acyl-CoA carboxylase, biotin carboxylase, biotin carboxyl carrier protein: Htur_1729; acetyl-CoA/propionyl-CoA carboxylase carboxyl transferase subunit: Htur_1735; acetyl-CoA/propionyl-CoA carboxylase, PccX subunit: Htur_1734.
  (S)-Methylmalonyl-CoA <=> (R)-Methylmalonyl-CoA. (R)-Methylmalonyl-CoA <=> (S)-Methylmalonyl-CoA (R02765, EC 5.1.99.1). Catalysed by methylmalonyl-CoA/ethylmalonyl-CoA epimerase: Htur_1989, Htur_2875.
  (R)-Methylmalonyl-CoA <=> Succinyl-CoA (R00833, EC 5.4.99.2). Catalysed by methylmalonyl-CoA mutase, N-terminal domain: Htur_1102, Htur_1992, Htur_3831, Htur_4362; methylmalonyl-CoA mutase, C-terminal domain: Htur_0900, Htur_3836, Htur_4360.
  Catechol <=> 2-Hydroxymuconate semialdehyde. Catechol + Oxygen <=> 2-Hydroxymuconate semialdehyde (R00816, EC 1.13.11.2). Catalysed by catechol 2,3-dioxygenase: Htur_3542, Htur_4217.
  4-Methylcatechol <=> 2-Hydroxy-5-methyl-cis,cis-muconic semialdehyde. 4-Methylcatechol + Oxygen <=> 2-Hydroxy-5-methyl-cis,cis-muconic semialdehyde (R05295, EC 1.13.11.2). Catalysed by catechol 2,3-dioxygenase: Htur_3542, Htur_4217.
  (R)-3-Hydroxybutanoyl-CoA <=> Crotonoyl-CoA. (R)-3-Hydroxybutanoyl-CoA <=> Crotonoyl-CoA + H2O (R03027, EC 4.2.1.55). Catalysed by 3-hydroxybutyryl-CoA dehydratase: Htur_1040, Htur_2459.
  (2S)-Ethylmalonyl-CoA <=> (2R)-Ethylmalonyl-CoA (R09979, EC 5.1.99.1). Catalysed by methylmalonyl-CoA/ethylmalonyl-CoA epimerase: Htur_1989, Htur_2875.
  D-Glyceraldehyde 3-phosphate <=> Glycerone phosphate (R01015, EC 5.3.1.1). Catalysed by triosephosphate isomerase (TIM): Htur_1904.
  D-Glyceraldehyde 3-phosphate + Glycerone phosphate <=> D-Fructose 1,6-bisphosphate. D-Fructose 1,6-bisphosphate <=> Glycerone phosphate + D-Glyceraldehyde 3-phosphate (R01068, EC 4.1.2.13). Catalysed by fructose-bisphosphate aldolase, class I: Htur_1166; fructose-bisphosphate aldolase / 2-amino-3,7-dideoxy-D-threo-hept-6-ulosonate synthase: Htur_0853.
  D-Fructose 1,6-bisphosphate <=> D-Fructose 6-phosphate. D-Fructose 1,6-bisphosphate + H2O <=> D-Fructose 6-phosphate + Orthophosphate (R00762, EC 3.1.3.11). Catalysed by fructose-1,6-bisphosphatase I: Htur_1165.
  D-Erythrose 4-phosphate + Glycerone phosphate <=> Sedoheptulose 1,7-bisphosphate. Sedoheptulose 1,7-bisphosphate <=> Glycerone phosphate + D-Erythrose 4-phosphate (R01829, EC 4.1.2.13). Catalysed by fructose-bisphosphate aldolase, class I: Htur_1166.
  5-Aminopentanoate <=> 5-Oxopentanoate. 5-Aminopentanoate + 2-Oxoglutarate <=> 5-Oxopentanoate + L-Glutamate (R02274, EC 2.6.1.48). Catalysed by 4-aminobutyrate aminotransferase / (S)-3-amino-2-methylpropionate transaminase / 5-aminovalerate transaminase: Htur_4056.
  5-Oxopentanoate <=> Glutarate. 5-Oxopentanoate + NAD+ + H2O <=> Glutarate + NADH + H+ (R02401, EC 1.2.1.20). Catalysed by succinate-semialdehyde dehydrogenase / glutarate-semialdehyde dehydrogenase: Htur_1159, Htur_4057.
  Glutaryl-CoA <=> Crotonoyl-CoA. Glutaryl-CoA + Electron-transferring flavoprotein <=> Crotonoyl-CoA + Reduced electron-transferring flavoprotein + CO2 (R02488, EC 1.3.8.6). Catalysed by glutaryl-CoA dehydrogenase: Htur_0502.
  Phenylacetic acid <=> Phenylacetyl-CoA. ATP + Phenylacetic acid + CoA <=> AMP + Diphosphate + Phenylacetyl-CoA (R02539, EC 6.2.1.30). Catalysed by phenylacetate-CoA ligase: Htur_2883, Htur_2897.
  Phenylacetyl-CoA <=> 2-(1,2-Epoxy-1,2-dihydrophenyl)acetyl-CoA. Phenylacetyl-CoA + Oxygen + NADPH + H+ <=> 2-(1,2-Epoxy-1,2-dihydrophenyl)acetyl-CoA + H2O + NADP+ (R09838, EC 1.14.13.149). Catalysed by ring-1,2-phenylacetyl-CoA epoxidase subunit PaaA: Htur_2888, Htur_4174; ring-1,2-phenylacetyl-CoA epoxidase subunit PaaB: Htur_2887; ring-1,2-phenylacetyl-CoA epoxidase subunit PaaC: Htur_2886, Htur_4171.
  (3S)-3-Hydroxyadipyl-CoA <=> 3-Oxoadipyl-CoA. (3S)-3-Hydroxyadipyl-CoA + NAD+ <=> 3-Oxoadipyl-CoA + NADH + H+ (R06941, EC 1.1.1.157). Catalysed by 3-hydroxybutyryl-CoA dehydrogenase: Htur_0504, Htur_1169, Htur_4191, Htur_4371.
  3-Oxoadipyl-CoA <=> Succinyl-CoA. Succinyl-CoA + Acetyl-CoA <=> CoA + 3-Oxoadipyl-CoA (R00829, EC 2.3.1.16). Catalysed by acetyl-CoA acyltransferase: Htur_0389, Htur_1431.
  5-Formyl-5,6,7,8-tetrahydromethanopterin <=> 5,10-Methenyltetrahydromethanopterin. 5,10-Methenyltetrahydromethanopterin + H2O <=> 5-Formyl-5,6,7,8-tetrahydromethanopterin + H+ (R03464, EC 3.5.4.27). Catalysed by methenyltetrahydromethanopterin cyclohydrolase: Htur_2210.
  5,10-Methylenetetrahydromethanopterin <=> 5-Methyl-5,6,7,8-tetrahydromethanopterin. 5,10-Methylenetetrahydromethanopterin + Reduced coenzyme F420 <=> 5-Methyl-5,6,7,8-tetrahydromethanopterin + Coenzyme F420 (R04464, EC 1.5.98.2). Catalysed by 5,10-methylenetetrahydromethanopterin reductase: Htur_3573.
  Coenzyme M 7-mercaptoheptanoylthreonine-phosphate heterodisulfide <=> Coenzyme B + Coenzyme M. Coenzyme B + Coenzyme M + 2 Reduced ferredoxin + 2 CO2 + 2 H+ <=> Coenzyme M 7-mercaptoheptanoylthreonine-phosphate heterodisulfide + 2 Oxidized ferredoxin + 2 Formate (R11944, EC 1.8.98.6). Catalysed by formate dehydrogenase (coenzyme F420) alpha subunit: Htur_0685.
  Acetate <=> Acetyl-CoA. ATP + Acetate + CoA <=> AMP + Diphosphate + Acetyl-CoA (R00235, EC 6.2.1.1). Catalysed by acetyl-CoA synthetase: Htur_0011, Htur_0976, Htur_0978, Htur_1099, Htur_1328, Htur_1946, Htur_4369.
  10-Formyltetrahydrofolate <=> 5,10-Methenyltetrahydrofolate. 5,10-Methenyltetrahydrofolate + H2O <=> 10-Formyltetrahydrofolate + H+ (R01655, EC 3.5.4.9). Catalysed by methylenetetrahydrofolate dehydrogenase (NADP+) / methenyltetrahydrofolate cyclohydrolase: Htur_1699, Htur_4705.
  5,10-Methenyltetrahydrofolate <=> 5,10-Methylenetetrahydrofolate. 5,10-Methylenetetrahydrofolate + NADP+ <=> 5,10-Methenyltetrahydrofolate + NADPH (R01220, EC 1.5.1.5). Catalysed by methylenetetrahydrofolate dehydrogenase (NADP+) / methenyltetrahydrofolate cyclohydrolase: Htur_1699, Htur_4705.
  Maleic acid <=> Fumarate (R01087, EC 5.2.1.1). Catalysed by maleate isomerase: Htur_3570.
  (2R)-3-Sulfolactate <=> 3-Sulfopyruvate. (2R)-3-Sulfolactate + NAD+ <=> 3-Sulfopyruvate + NADH + H+ (R07136, EC 1.1.1.37). Catalysed by malate dehydrogenase: Htur_3728.
  3-Oxopropanoate <=> Acetyl-CoA. 3-Oxopropanoate + CoA + NAD+ <=> Acetyl-CoA + CO2 + NADH + H+ (R00705, EC 1.2.1.18, 1.2.1.27). Catalysed by malonate-semialdehyde dehydrogenase (acetylating) / methylmalonate-semialdehyde dehydrogenase: Htur_4390.
  3-Oxopropanoate <=> Acetyl-CoA. 3-Oxopropanoate + CoA + NADP+ <=> Acetyl-CoA + CO2 + NADPH + H+ (R00706, EC 1.2.1.18). Catalysed by malonate-semialdehyde dehydrogenase (acetylating) / methylmalonate-semialdehyde dehydrogenase: Htur_4390.
  Oxaloacetate <=> Phosphoenolpyruvate. ATP + Oxaloacetate <=> ADP + Phosphoenolpyruvate + CO2 (R00341, EC 4.1.1.49). Catalysed by phosphoenolpyruvate carboxykinase (ATP): Htur_1510, Htur_4871.
  (S)-Malate <=> Pyruvate + CO2. (S)-Malate + NADP+ <=> Pyruvate + CO2 + NADPH + H+ (R00216, EC 1.1.1.40). Catalysed by malate dehydrogenase (oxaloacetate-decarboxylating)(NADP+): Htur_2118, Htur_2471.
  3'-Phosphoadenylyl sulfate <=> Sulfite. Thioredoxin + 3'-Phosphoadenylyl sulfate <=> Thioredoxin disulfide + Sulfite + Adenosine 3',5'-bisphosphate (R02021, EC 1.8.4.8). Catalysed by phosphoadenosine phosphosulfate reductase: Htur_2045.
  2-Oxo-2,3-dihydrofuran-5-acetate <=> 3-Oxoadipate. 2-Oxo-2,3-dihydrofuran-5-acetate + H2O <=> 3-Oxoadipate (R02991, EC 3.1.1.24). Catalysed by 3-oxoadipate enol-lactonase: Htur_0037, Htur_2572.
  Ectoine <=> N(alpha)-Acetyl-L-2,4-diaminobutyrate. Ectoine + H2O <=> N(alpha)-Acetyl-L-2,4-diaminobutyrate (R09800, EC 3.5.4.44). Catalysed by ectoine hydrolase: Htur_2943.
  Nitrite <=> Nitric oxide. Nitric oxide + H2O + Ferricytochrome c <=> Nitrite + Ferrocytochrome c + H+ (R00783, EC 1.7.2.1). Catalysed by nitrite reductase (NO-forming): Htur_3087.
  Nitrite <=> Nitric oxide. Nitric oxide + H2O + Oxidized azurin <=> Nitrite + Reduced azurin + H+ (R00785, EC 1.7.2.1). Catalysed by nitrite reductase (NO-forming): Htur_3087.
  Nitrate <=> Nitrite. Nitrate + Hydroquinone <=> Nitrite + Quinone + H2O (R09497, EC 1.7.5.1). Catalysed by nitrate reductase / nitrite oxidoreductase, alpha subunit: Htur_1649; nitrate reductase / nitrite oxidoreductase, beta subunit: Htur_1650.
